A KEGG organism pathway
Organism: Rhodococcus pseudokoreensis (Prokaryotes > Bacteria > Actinomycetota > Rhodococcus)
Projected from a reference pathway through KEGG orthologs, so not all of it need apply to this organism.

Reaction sequence 1:
(1) Pyruvate => (S)-2-Acetolactate. (S)-2-Acetolactate + CO2 <=> 2 Pyruvate (R00226, EC 2.2.1.6). Catalysed by acetolactate synthase I/II/III large subunit: JWS13_08750, JWS13_20110, JWS13_20375, JWS13_23145, JWS13_23755, JWS13_29515, JWS13_39925, JWS13_43180; acetolactate synthase I/III small subunit: ilvN (JWS13_08745).
(2) (S)-2-Acetolactate <=> 3-Hydroxy-3-methyl-2-oxobutanoic acid (R05071, EC 1.1.1.86). Catalysed by ketol-acid reductoisomerase: ilvC (JWS13_03990), ilvC (JWS13_08740).
(3) 3-Hydroxy-3-methyl-2-oxobutanoic acid => (R)-2,3-Dihydroxy-3-methylbutanoate. (R)-2,3-Dihydroxy-3-methylbutanoate + NADP+ <=> 3-Hydroxy-3-methyl-2-oxobutanoic acid + NADPH + H+ (R04440, EC 1.1.1.86). Catalysed by ketol-acid reductoisomerase: ilvC.
Alternative to steps 2-3: (S)-2-Acetolactate => (R)-2,3-Dihydroxy-3-methylbutanoate. (R)-2,3-Dihydroxy-3-methylbutanoate + NADP+ <=> (S)-2-Acetolactate + NADPH + H+ (R04439, EC 1.1.1.86). Catalysed by ketol-acid reductoisomerase: ilvC.
(4) (R)-2,3-Dihydroxy-3-methylbutanoate => 3-Methyl-2-oxobutanoic acid. (R)-2,3-Dihydroxy-3-methylbutanoate <=> 3-Methyl-2-oxobutanoic acid + H2O (R04441, EC 4.2.1.9). Catalysed by dihydroxy-acid dehydratase: ilvD (JWS13_08760), ilvD (JWS13_16605).
(5) 3-Methyl-2-oxobutanoic acid <=> L-Valine. L-Valine + 2-Oxoglutarate <=> 3-Methyl-2-oxobutanoic acid + L-Glutamate (R01214, EC 2.6.1.42). Catalysed by branched-chain amino acid aminotransferase: JWS13_20930, JWS13_40475.
(6) New starting compound: 2-Oxobutanoate => (S)-2-Aceto-2-hydroxybutanoate. Pyruvate + 2-Oxobutanoate <=> (S)-2-Aceto-2-hydroxybutanoate + CO2 (R08648, EC 2.2.1.6). Catalysed by acetolactate synthase I/II/III large subunit: JWS13_08750, JWS13_20110, JWS13_20375, JWS13_23145, JWS13_23755, JWS13_29515, JWS13_39925, JWS13_43180; acetolactate synthase I/III small subunit: ilvN.
(7) (S)-2-Aceto-2-hydroxybutanoate <=> (R)-3-Hydroxy-3-methyl-2-oxopentanoate (R05069, EC 1.1.1.86). Catalysed by ketol-acid reductoisomerase: ilvC.
(8) (R)-3-Hydroxy-3-methyl-2-oxopentanoate => (R)-2,3-Dihydroxy-3-methylpentanoate. (R)-2,3-Dihydroxy-3-methylpentanoate + NADP+ <=> (R)-3-Hydroxy-3-methyl-2-oxopentanoate + NADPH + H+ (R05068, EC 1.1.1.86). Catalysed by ketol-acid reductoisomerase: ilvC.
(9) (R)-2,3-Dihydroxy-3-methylpentanoate => (S)-3-Methyl-2-oxopentanoic acid. (R)-2,3-Dihydroxy-3-methylpentanoate <=> (S)-3-Methyl-2-oxopentanoic acid + H2O (R05070, EC 4.2.1.9). Catalysed by dihydroxy-acid dehydratase: ilvD.
(10) (S)-3-Methyl-2-oxopentanoic acid <=> L-Isoleucine. L-Isoleucine + 2-Oxoglutarate <=> (S)-3-Methyl-2-oxopentanoic acid + L-Glutamate (R02199, EC 2.6.1.42). Catalysed by branched-chain amino acid aminotransferase: JWS13_20930, JWS13_40475.

Reaction sequence 2:
(1) Oxaloacetate + Acetyl-CoA => Citrate. Citrate + CoA <=> Acetyl-CoA + H2O + Oxaloacetate (R00351, EC 2.3.3.1, 2.3.3.5). Catalysed by citrate synthase: JWS13_17035, JWS13_17055, JWS13_26935.
(2) Citrate => Isocitrate. Citrate <=> cis-Aconitate + H2O (R01325, EC 4.2.1.3). Catalysed by aconitate hydratase: JWS13_00645, acnA (JWS13_06475), JWS13_33330. Then: Isocitrate <=> cis-Aconitate + H2O (R01900, EC 4.2.1.3). Catalysed by aconitate hydratase: JWS13_00645, acnA, JWS13_33330. Alternatively: Citrate <=> Isocitrate (R01324, EC 4.2.1.3). Catalysed by aconitate hydratase: JWS13_00645, acnA, JWS13_33330.
(3) Isocitrate => 2-Oxoglutarate. Isocitrate + NADP+ <=> Oxalosuccinate + NADPH + H+ (R01899, EC 1.1.1.42). Catalysed by isocitrate dehydrogenase: JWS13_09970, JWS13_18660. Then: Oxalosuccinate <=> 2-Oxoglutarate + CO2 (R00268, EC 1.1.1.42). Catalysed by isocitrate dehydrogenase: JWS13_09970, JWS13_18660. Alternatively: Isocitrate + NADP+ <=> 2-Oxoglutarate + CO2 + NADPH + H+ (R00267, EC 1.1.1.42). Catalysed by isocitrate dehydrogenase: JWS13_09970, JWS13_18660.

Reaction sequence 3:
(1) L-Glutamate => N-Acetyl-L-glutamate. Acetyl-CoA + L-Glutamate <=> CoA + N-Acetyl-L-glutamate (R00259, EC 2.3.1.1). Catalysed by amino-acid N-acetyltransferase: JWS13_07755; glutamate N-acetyltransferase / amino-acid N-acetyltransferase: argJ (JWS13_41445); N-acetylglutamate synthase: JWS13_34500.
(2) N-Acetyl-L-glutamate => N-Acetyl-L-glutamate 5-phosphate. ATP + N-Acetyl-L-glutamate <=> ADP + N-Acetyl-L-glutamate 5-phosphate (R02649, EC 2.7.2.8). Catalysed by acetylglutamate kinase: argB (JWS13_41450).
(3) N-Acetyl-L-glutamate 5-phosphate => N-Acetyl-L-glutamate 5-semialdehyde. N-Acetyl-L-glutamate 5-semialdehyde + Orthophosphate + NADP+ <=> N-Acetyl-L-glutamate 5-phosphate + NADPH + H+ (R03443, EC 1.2.1.38). Catalysed by N-acetyl-gamma-glutamyl-phosphate reductase: JWS13_41440.
(4) N-Acetyl-L-glutamate 5-semialdehyde => N-Acetylornithine. N-Acetylornithine + 2-Oxoglutarate <=> N-Acetyl-L-glutamate 5-semialdehyde + L-Glutamate (R02283, EC 2.6.1.11). Catalysed by acetylornithine/N-succinyldiaminopimelate aminotransferase: JWS13_41455.
(5) N-Acetylornithine => L-Ornithine. N-Acetylornithine + L-Glutamate <=> L-Ornithine + N-Acetyl-L-glutamate (R02282, EC 2.3.1.35). Catalysed by glutamate N-acetyltransferase / amino-acid N-acetyltransferase: argJ.

Reaction sequence 4:
(1) 3-Methyl-2-oxobutanoic acid + Acetyl-CoA => alpha-Isopropylmalate. alpha-Isopropylmalate + CoA <=> Acetyl-CoA + 3-Methyl-2-oxobutanoic acid + H2O (R01213, EC 2.3.3.13). Catalysed by 2-isopropylmalate synthase: leuA (JWS13_21940).
(2) alpha-Isopropylmalate => (2R,3S)-3-Isopropylmalate. alpha-Isopropylmalate <=> 2-Isopropylmaleate + H2O (R03968, EC 4.2.1.33). Catalysed by 3-isopropylmalate/(R)-2-methylmalate dehydratase large subunit: leuC (JWS13_08685); 3-isopropylmalate/(R)-2-methylmalate dehydratase small subunit: leuD (JWS13_08680). Then: (2R,3S)-3-Isopropylmalate <=> 2-Isopropylmaleate + H2O (R04001, EC 4.2.1.33). Catalysed by 3-isopropylmalate/(R)-2-methylmalate dehydratase large subunit: leuC; 3-isopropylmalate/(R)-2-methylmalate dehydratase small subunit: leuD.
(3) (2R,3S)-3-Isopropylmalate => 4-Methyl-2-oxopentanoate. (2R,3S)-3-Isopropylmalate + NAD+ <=> (2S)-2-Isopropyl-3-oxosuccinate + NADH + H+ (R04426, EC 1.1.1.85). Catalysed by 3-isopropylmalate dehydrogenase: JWS13_08730, JWS13_41300. Then: 4-Methyl-2-oxopentanoate + CO2 <=> (2S)-2-Isopropyl-3-oxosuccinate (R01652). Non-enzymatic.

Reaction sequence 5:
(1) L-Aspartate => 4-Phospho-L-aspartate. ATP + L-Aspartate <=> ADP + 4-Phospho-L-aspartate (R00480, EC 2.7.2.4). Catalysed by aspartate kinase: JWS13_21675.
(2) 4-Phospho-L-aspartate => L-Aspartate 4-semialdehyde. L-Aspartate 4-semialdehyde + Orthophosphate + NADP+ <=> 4-Phospho-L-aspartate + NADPH + H+ (R02291, EC 1.2.1.11). Catalysed by aspartate-semialdehyde dehydrogenase: JWS13_21670.
(3) L-Aspartate 4-semialdehyde => L-2,4-Diaminobutanoate. L-Glutamate + L-Aspartate 4-semialdehyde <=> 2-Oxoglutarate + L-2,4-Diaminobutanoate (R06977, EC 2.6.1.76). Catalysed by diaminobutyrate-2-oxoglutarate transaminase: ectB (JWS13_39695).
(4) L-2,4-Diaminobutanoate => N(gamma)-Acetyldiaminobutyrate. L-2,4-Diaminobutanoate + Acetyl-CoA <=> N(gamma)-Acetyldiaminobutyrate + CoA (R06978, EC 2.3.1.178). Catalysed by L-2,4-diaminobutyric acid acetyltransferase: ectA (JWS13_39700).
(5) N(gamma)-Acetyldiaminobutyrate => Ectoine. N(gamma)-Acetyldiaminobutyrate <=> H2O + Ectoine (R06979, EC 4.2.1.108). Catalysed by L-ectoine synthase: JWS13_39690.

Reaction sequence 6 (genes listed for only part of it):
(1) Pyruvate => (R)-2-Methylmalate. Reaction R07399. No gene is listed for this step.
(2) (R)-2-Methylmalate => 2-Methylmaleate. (R)-2-Methylmalate <=> 2-Methylmaleate + H2O (R03896, EC 4.2.1.35). Catalysed by 3-isopropylmalate/(R)-2-methylmalate dehydratase large subunit: leuC; 3-isopropylmalate/(R)-2-methylmalate dehydratase small subunit: leuD.
(3) 2-Methylmaleate => D-erythro-3-Methylmalate. 2-Methylmaleate + H2O <=> D-erythro-3-Methylmalate (R03898, EC 4.2.1.35). Catalysed by 3-isopropylmalate/(R)-2-methylmalate dehydratase large subunit: leuC; 3-isopropylmalate/(R)-2-methylmalate dehydratase small subunit: leuD.
(4) D-erythro-3-Methylmalate => 2-Oxobutanoate. 2-Oxobutanoate + CO2 + NADH + H+ <=> D-erythro-3-Methylmalate + NAD+ (R00994, EC 1.1.1.85). Catalysed by 3-isopropylmalate dehydrogenase: JWS13_08730, JWS13_41300.

Further reactions:
2-Oxoglutarate <=> L-Glutamate. L-Alanine + 2-Oxoglutarate <=> Pyruvate + L-Glutamate (R00258, EC 2.6.1.2). Catalysed by alanine-synthesizing transaminase: JWS13_14270.
2-Oxoglutarate => Succinyl-CoA. 2 Reduced ferredoxin + Succinyl-CoA + CO2 + 2 H+ <=> 2 Oxidized ferredoxin + 2-Oxoglutarate + CoA (R01197, EC 1.2.7.11, 1.2.7.3). Catalysed by 2-oxoglutarate/2-oxoacid ferredoxin oxidoreductase subunit alpha: JWS13_33405; 2-oxoglutarate/2-oxoacid ferredoxin oxidoreductase subunit beta: JWS13_33410.
2-Oxoglutarate => Succinyl-CoA. 2-Oxoglutarate + CoA + NAD+ <=> Succinyl-CoA + CO2 + NADH + H+ (R08549, EC 1.2.1.105). Catalysed by dihydrolipoyl dehydrogenase: lpdA (JWS13_15655), lpdA (JWS13_18870), lpdA (JWS13_27000), lpdA (JWS13_27940), lpdA (JWS13_29285), lpdA (JWS13_34675); 2-oxoglutarate dehydrogenase E2 component (dihydrolipoamide succinyltransferase): JWS13_01325, JWS13_43190; multifunctional 2-oxoglutarate metabolism enzyme: JWS13_11140.
2-Oxoadipate => Glutaryl-CoA. 2-Oxoadipate + CoA + NAD+ <=> Glutaryl-CoA + CO2 + NADH + H+ (R01933, EC 1.2.1.-). Catalysed by dihydrolipoyl dehydrogenase: lpdA; 2-oxoglutarate dehydrogenase E2 component (dihydrolipoamide succinyltransferase): JWS13_01325, JWS13_43190.
2-Oxoadipate <=> L-2-Aminoadipate. L-2-Aminoadipate + 2-Oxoglutarate <=> 2-Oxoadipate + L-Glutamate (R01939, EC 2.6.1.39). Catalysed by 2-aminoadipate transaminase: JWS13_09835.
Pyruvate => Acetyl-CoA. Pyruvate + CoA + NAD+ <=> Acetyl-CoA + CO2 + NADH + H+ (R00209, EC 1.2.1.104). Catalysed by pyruvate dehydrogenase E1 component: JWS13_01330, JWS13_28010, aceE (JWS13_32110), aceE (JWS13_40220), JWS13_43185; dihydrolipoyl dehydrogenase: lpdA; pyruvate dehydrogenase E2 component (dihydrolipoyllysine-residue acetyltransferase): JWS13_15650, sucB (JWS13_40455).
Pyruvate => Acetyl-CoA. 2 Reduced ferredoxin + Acetyl-CoA + CO2 + 2 H+ <=> 2 Oxidized ferredoxin + Pyruvate + CoA (R01196, EC 1.2.7.11). Catalysed by 2-oxoglutarate/2-oxoacid ferredoxin oxidoreductase subunit alpha: JWS13_33405; 2-oxoglutarate/2-oxoacid ferredoxin oxidoreductase subunit beta: JWS13_33410.
3-Methyl-2-oxobutanoic acid => 2-Methylpropanoyl-CoA. 3-Methyl-2-oxobutanoic acid + CoA + NAD+ <=> 2-Methylpropanoyl-CoA + CO2 + NADH + H+ (R01210, EC 1.2.1.25). Catalysed by 2-oxoisovalerate dehydrogenase E1 component subunit alpha: pdhA (JWS13_18850), pdhA (JWS13_26985), pdhA (JWS13_27925), pdhA (JWS13_38100); 2-oxoisovalerate dehydrogenase E1 component subunit beta: JWS13_18855, JWS13_26990, JWS13_27930, JWS13_38095; dihydrolipoyl dehydrogenase: lpdA; 2-oxoisovalerate dehydrogenase E2 component (dihydrolipoyl transacylase): JWS13_18860, JWS13_26995, JWS13_27935, JWS13_38090; 2-oxoisovalerate dehydrogenase E1 component: JWS13_28070.
2-Oxobutanoate <=> (S)-2-Aminobutanoate. (S)-2-Aminobutanoate + 2-Oxoglutarate <=> 2-Oxobutanoate + L-Glutamate (R10991, EC 2.6.1.42). Catalysed by branched-chain amino acid aminotransferase: JWS13_20930, JWS13_40475.
(S)-3-Methyl-2-oxopentanoic acid => (S)-2-Methylbutanoyl-CoA. (S)-3-Methyl-2-oxopentanoic acid + CoA + NAD+ <=> (S)-2-Methylbutanoyl-CoA + CO2 + NADH + H+ (R03171, EC 1.2.1.25). Catalysed by 2-oxoisovalerate dehydrogenase E1 component subunit alpha: pdhA; 2-oxoisovalerate dehydrogenase E1 component subunit beta: JWS13_18855, JWS13_26990, JWS13_27930, JWS13_38095; dihydrolipoyl dehydrogenase: lpdA; 2-oxoisovalerate dehydrogenase E2 component (dihydrolipoyl transacylase): JWS13_18860, JWS13_26995, JWS13_27935, JWS13_38090; 2-oxoisovalerate dehydrogenase E1 component: JWS13_28070.
alpha-Isopropylmalate => (2R,3S)-3-Isopropylmalate. (2R,3S)-3-Isopropylmalate <=> alpha-Isopropylmalate (R10170, EC 4.2.1.33). Catalysed by 3-isopropylmalate/(R)-2-methylmalate dehydratase large subunit: leuC; 3-isopropylmalate/(R)-2-methylmalate dehydratase small subunit: leuD.
(2R,3S)-3-Isopropylmalate => 4-Methyl-2-oxopentanoate. (2R,3S)-3-Isopropylmalate + NAD+ <=> 4-Methyl-2-oxopentanoate + CO2 + NADH + H+ (R10052, EC 1.1.1.85). Catalysed by 3-isopropylmalate dehydrogenase: JWS13_08730, JWS13_41300.
4-Methyl-2-oxopentanoate <=> L-Leucine. L-Leucine + 2-Oxoglutarate <=> 4-Methyl-2-oxopentanoate + L-Glutamate (R01090, EC 2.6.1.42). Catalysed by branched-chain amino acid aminotransferase: JWS13_20930, JWS13_40475.
4-Methyl-2-oxopentanoate => 3-Methylbutanoyl-CoA. 4-Methyl-2-oxopentanoate + CoA + NAD+ <=> 3-Methylbutanoyl-CoA + CO2 + NADH + H+ (R01651, EC 1.2.1.25). Catalysed by 2-oxoisovalerate dehydrogenase E1 component subunit alpha: pdhA; 2-oxoisovalerate dehydrogenase E1 component subunit beta: JWS13_18855, JWS13_26990, JWS13_27930, JWS13_38095; dihydrolipoyl dehydrogenase: lpdA; 2-oxoisovalerate dehydrogenase E2 component (dihydrolipoyl transacylase): JWS13_18860, JWS13_26995, JWS13_27935, JWS13_38090; 2-oxoisovalerate dehydrogenase E1 component: JWS13_28070.
L-Alanine <=> Pyruvate. L-Alanine + Glyoxylate <=> Pyruvate + Glycine (R00369, EC 2.6.1.-). Catalysed by 2-aminoadipate transaminase: JWS13_09835.
2-(2'-Methylthio)ethylmalic acid <=> 3-(2'-Methylthio)ethylmalic acid (R08620, EC 4.2.1.170). Catalysed by 3-isopropylmalate/(R)-2-methylmalate dehydratase large subunit: leuC.
Links 2-Oxo-5-methylthiopentanoic acid and Homomethionine. 2-Oxo-5-methylthiopentanoic acid + L-Amino acid <=> Homomethionine + 2-Oxo acid (R08622, EC 2.6.1.-). Catalysed by branched-chain amino acid aminotransferase: JWS13_20930, JWS13_40475.
2-(3'-Methylthio)propylmalic acid <=> 3-(3'-Methylthio)propylmalic acid (R08624, EC 4.2.1.170). Catalysed by 3-isopropylmalate/(R)-2-methylmalate dehydratase large subunit: leuC.
Links 2-Oxo-6-methylthiohexanoic acid and Dihomomethionine. 2-Oxo-6-methylthiohexanoic acid + L-Amino acid <=> Dihomomethionine + 2-Oxo acid (R08626, EC 2.6.1.-). Catalysed by branched-chain amino acid aminotransferase: JWS13_20930, JWS13_40475.
2-(4'-Methylthio)butylmalic acid <=> 3-(4'-Methylthio)butylmalic acid (R08628, EC 4.2.1.170). Catalysed by 3-isopropylmalate/(R)-2-methylmalate dehydratase large subunit: leuC.
2-(5'-Methylthio)pentylmalic acid <=> 3-(5'-Methylthio)pentylmalic acid (R08634, EC 4.2.1.170). Catalysed by 3-isopropylmalate/(R)-2-methylmalate dehydratase large subunit: leuC.
2-(6'-Methylthio)hexylmalic acid <=> 3-(6'-Methylthio)hexylmalic acid (R08641, EC 4.2.1.170). Catalysed by 3-isopropylmalate/(R)-2-methylmalate dehydratase large subunit: leuC.
2-(7'-Methylthio)heptylmalic acid <=> 3-(7'-Methylthio)heptylmalic acid (R08645, EC 4.2.1.170). Catalysed by 3-isopropylmalate/(R)-2-methylmalate dehydratase large subunit: leuC.

Name of this pathway: 2-Oxocarboxylic acid metabolism - Rhodococcus pseudokoreensis
KEGG pathway rpsk01210
Class: Pathway map

2-Oxocarboxylic acids, also called 2-oxo acids and alpha-keto acids, are the most elementary set of metabolites that includes pyruvate (2-oxopropanoate), 2-oxobutanoate, oxaloacetate (2-oxosuccinate) and 2-oxoglutarate. This diagram illustrates the architecture of chain extension and modification reaction modules for 2-oxocarboxylic acids. The chain extension module RM001 is a tricarboxylic pathway where acetyl-CoA derived carbon is used to extend the chain length by one. The chain modification modules RM002 (including RM032) and RM033, together with a reductive amination step (RC00006 or RC00036), generate basic and branched-chain amino acids, respectively. The modification module RM030 is used in the biosynthesis of glucosinolates, a class of plant secondary metabolites, for conversion to oxime followed by addition of thio-glucose moiety. Furthermore, the chain extension from 2-oxoadipate to 2-oxosuberate is followed by coenzyme B biosynthesis in methonogenic archaea.

Modules complete in this genome:
Valine/isoleucine biosynthesis, pyruvate => valine / 2-oxobutanoate => isoleucine (M00019)
Ornithine biosynthesis, glutamate => ornithine (M00028)
Ectoine biosynthesis, aspartate => ectoine (M00033)
Citrate cycle, first carbon oxidation, oxaloacetate => 2-oxoglutarate (M00010)
Citrate cycle, second carbon oxidation, 2-oxoglutarate => oxaloacetate (M00011)
Leucine biosynthesis, 2-oxoisovalerate => 2-oxoisocaproate (M00432)
Pyruvate oxidation, pyruvate => acetyl-CoA (M00307)
